SR_BR (itsamit/BovineGut), a genome-scale metabolic model of an organism or community that the file does not name: subsystems with one or two reactions
The model file names no subsystems; reactions are grouped by the subsystem or pathway that their identifiers have in BiGG, VMH, KEGG or MetaCyc, so a group may be only a fragment of its pathway.

superpathway of purines degradation in plants
1. Guanosine aminohydrolase (rxn01547_c0sr), EC 3.5.4.15
   Guanosine + H2O + H+ <-> NH3 + Xanthosine  (c0sr)
   Genes: fig|6666666.1104745.peg.387
2. Guanosine aminohydrolase (rxn01547_c0br), EC 3.5.4.15
   Guanosine + H2O + H+ <-> NH3 + Xanthosine  (c0br)
   Genes: fig|6666666.1104739.peg.269

glycerol-3-phosphate to cytochrome bo oxidase electron transfer
1. sn glycerol 3 phosphate ubiquinone 8 oxidoreductase (rxn08556_c0sr), EC 1.1.5.3, 1.1.99.5
   Glycerol-3-phosphate + Ubiquinone-8 -> Glycerone-phosphate + Ubiquinol-8  (c0sr)
   Genes: (fig|6666666.1104745.peg.2670) and (fig|6666666.1104745.peg.2671)
2. anaerobic glycerol 3 phosphate dehydrogenase (rxn08558_c0sr), EC 1.1.5.3, 1.1.99.5
   Glycerol-3-phosphate + 2-Demethylmenaquinone 8 -> Glycerone-phosphate + 2-Demethylmenaquinol 8  (c0sr)
   Genes: (fig|6666666.1104745.peg.2671) and (fig|6666666.1104745.peg.2670)

superpathway of (Kdo)2-lipid A biosynthesis
1. D arabinose 5 phosphate aldose ketose isomerase (rxn01117_c0sr), EC 5.3.1.13
   D-Arabinose5-phosphate <-> D-Ribulose5-phosphate  (c0sr)
   Genes: fig|6666666.1104745.peg.2258

Ethylbenzene degradation
1. 2-Hydroxy-6-oxo-octa-2,4-dienoate acylhydrolase (rxn03667_c0sr), EC 3.7.1.-
   2-Hydroxy-6-oxo-octa-2,4-dienoate + H2O <-> Propionate + Oxopent-4-enoate + H+  (c0sr)
   Genes: fig|6666666.1104745.peg.1707

(aminomethyl)phosphonate degradation
1. diphosphate phosphohydrolase (rxn00001_c0sr), EC 3.6.1.1
   H2O + PPi -> 2 Phosphate + H+  (c0sr)
   Genes: fig|6666666.1104745.peg.2458
2. diphosphate phosphohydrolase (rxn00001_c0br), EC 3.6.1.1
   H2O + PPi <-> 2 Phosphate + H+  (c0br)
   Genes: fig|6666666.1104739.peg.1508

Selenocompound metabolism
1. ATP selenate adenylyltransferase (rxn03373_c0sr), EC 2.7.7.4
   Selenate + ATP <-> Adenylylselenate + PPi + H+  (c0sr)
   Genes: fig|6666666.1104745.peg.174
2. selenophosphate L seryl tRNASec selenium transferase (rxn09244_c0sr), EC 2.9.1.1
   Selenophosphate + L-Seryl-tRNA(Sec) + H+ <-> L-Selenocysteinyl-tRNA(Sec) + Phosphate  (c0sr)
   Genes: fig|6666666.1104745.peg.2122

2-deoxy-D-glucose 6-phosphate degradation
1. 2-deoxy-D-gluconate 3-dehydrogenase (rxn02842_c0sr), EC 1.1.1.125
   2-Deoxy-D-gluconate + NAD <-> 3-Dehydro-2-deoxy-D-gluconate + NADH + H+  (c0sr)
   Genes: fig|6666666.1104745.peg.2259

poly(ribitol phosphate) wall teichoic acid biosynthesis I (B. subtilis)
1. UDP N acetyl D mannosamine N acetyl beta D glucosaminyldiphosphoundecaprenol beta 1 4 N acetylmannosaminyltransferase (rxn03852_c0sr), EC 2.4.1.187
   UDP-N-acetyl-D-mannosamine + Undecaprenyl diphospho N-acetyl-glucosamine <-> N-Acetyl-beta-D-mannosaminyl-1,4-N-acetyl-D- glucosaminyldiphosphoundecaprenol + UDP  (c0sr)
   Genes: fig|6666666.1104745.peg.2289

Sulfur metabolism
1. AMP sulfite acceptor oxidoreductase adenosine 5 phosphosulfate forming (rxn11934_c0sr), EC 1.8.99.2
   APS + FADH2 -> FAD + AMP + 2 H+ + Sulfite  (c0sr)
   Genes: (fig|6666666.1104745.peg.1299) and (fig|6666666.1104745.peg.1300)
2. hydrogen-sulfide:NADP+ oxidoreductase (rxn00623_c0sr), EC 1.8.1.2, 1.8.2.2
   3 H+ + 3 NADPH + Sulfite -> H2S + 3 H2O + 3 NADP  (c0sr)
   Genes: unknown gene

fructan biosynthesis
1. sucrose sucrose 1 beta D fructosyltransferase (rxn00012_c0sr), EC 2.4.1.99
   2 Sucrose <-> 1F-beta-D-Fructosylsucrose + D-Glucose  (c0sr)
   Genes: fig|6666666.1104745.peg.2775 or fig|6666666.1104745.peg.1015
2. sucrose sucrose 1 beta D fructosyltransferase (rxn00012_c0br), EC 2.4.1.99
   2 Sucrose <-> 1F-beta-D-Fructosylsucrose + D-Glucose  (c0br)
   Genes: fig|6666666.1104739.peg.1564 or fig|6666666.1104739.peg.1954

glycerol degradation I
1. glycerol transport in/out via diffusion reversible (rxn05581_c0sr)
   Glycerol [c0sr] <-> Glycerol [extracellular space]
   Genes: fig|6666666.1104745.peg.2675
2. glycerol transport in/out via diffusion reversible (rxn05581_c0br)
   Glycerol [c0br] <-> Glycerol [extracellular space]
   Genes: fig|6666666.1104739.peg.1472

citrate lyase activation
1. ATP 3 dephospho CoA 5 triphosphoribosyltransferase (rxn09320_c0sr), EC 2.4.2.52, 2.7.8.25
   ATP + Dephospho-CoA <-> Adenine + 2'-(5''-triphosphoribosyl)-3'-dephospho-CoA  (c0sr)
   Genes: fig|6666666.1104745.peg.2682
2. ATP 3 dephospho CoA 5 triphosphoribosyltransferase (rxn09320_c0br), EC 2.4.2.52, 2.7.8.25
   ATP + Dephospho-CoA <-> 2'-(5''-triphosphoribosyl)-3'-dephospho-CoA + Adenine  (c0br)
   Genes: fig|6666666.1104739.peg.1057

Clavulanic acid biosynthesis
1. rxn03762 (rxn03762_c0sr), EC 2.5.1.66
   L-Arginine + Glyceraldehyde3-phosphate <-> L-N2-(2-Carboxyethyl)arginine + Phosphate + H+  (c0sr)
   Genes: fig|6666666.1104745.peg.2131
2. rxn03762 (rxn03762_c0br), EC 2.5.1.66
   L-Arginine + Glyceraldehyde3-phosphate <-> L-N2-(2-Carboxyethyl)arginine + Phosphate + H+  (c0br)
   Genes: fig|6666666.1104739.peg.1614

1,3-propanediol biosynthesis (engineered)
1. D-glucose transport in via proton symport (rxn05573_c0sr)
   D-Glucose [extracellular space] + H+ [extracellular space] <-> D-Glucose [c0sr] + H+ [c0sr]
   Genes: fig|6666666.1104745.peg.859 or fig|6666666.1104745.peg.2095 or fig|6666666.1104745.peg.820

Arachidonic acid metabolism
1. Glutathione: 15-HPETE oxidoreductase (rxn04841_c0sr), EC 1.11.1.9
   2 GSH + 15(S)-HPETE <-> Oxidized glutathione + 15(S)-HETE + H2O  (c0sr)
   Genes: fig|6666666.1104745.peg.483
2. Glutathione: 5-HPETE oxidoreductase (rxn04840_c0sr), EC 1.11.1.9
   5(S)-HPETE + 2 GSH <-> 5-HETE + H2O + Oxidized glutathione  (c0sr)
   Genes: fig|6666666.1104745.peg.483

DDT degradation
1. rxn06905 (rxn06905_c0sr), EC 3.7.1.-
   6-Oxo-2-hydroxy-7-(4'-chlorophenyl)-3,8,8-trichloroocta-2E,4E,7E- trienoate + H2O <-> 2-(4'-Chlorophenyl)-3,3-dichloropropenoate + 2-Hydroxy-3-chloropenta-2,4-dienoate + H+  (c0sr)
   Genes: fig|6666666.1104745.peg.1707

rubber biosynthesis
1. Farnesyl diphosphate Isopentenyl diphosphate farnesyl cistransferase (rxn03843_c0sr), EC 2.5.1.-
   Isopentenyldiphosphate + Farnesyldiphosphate -> trans,trans,cis-Geranylgeranyl diphosphate + PPi + H+  (c0sr)
   Genes: fig|6666666.1104745.peg.1134

galactitol degradation
1. galactitol-1-phosphate:NAD+ oxidoreductase (rxn03489_c0sr), EC 1.1.1.251
   NAD + Galactitol 1-phosphate <-> L-Tagatose 6-phosphate + NADH  (c0sr)
   Genes: fig|6666666.1104745.peg.226 or fig|6666666.1104745.peg.192

glycerol degradation V
1. Phosphoenolpyruvate:glycerone phosphotransferase (rxn00745_c0sr), EC 2.7.1.121
   Glycerone + Phosphoenolpyruvate <-> Pyruvate + Glycerone-phosphate  (c0sr)
   Genes: fig|6666666.1104745.peg.1740 or fig|6666666.1104745.peg.1740 or fig|6666666.1104745.peg.1739 or fig|6666666.1104745.peg.1717 or fig|6666666.1104745.peg.1524 or fig|6666666.1104745.peg.1738 or fig|6666666.1104745.peg.1716

heterolactic fermentation
1. rxn11040 (rxn11040_c0sr), EC 1.1.1.343, 1.1.1.44
   6-Phospho-D-gluconate + NAD <-> NADH + CO2 + D-Ribulose5-phosphate  (c0sr)
   Genes: fig|6666666.1104745.peg.2705
2. rxn11040 (rxn11040_c0br), EC 1.1.1.343, 1.1.1.44
   6-Phospho-D-gluconate + NAD <-> NADH + CO2 + D-Ribulose5-phosphate  (c0br)
   Genes: fig|6666666.1104739.peg.93

superpathway of phospholipid biosynthesis II (plants)
1. CTP:N-methylethanolamine-phosphate cytidylyltransferase (rxn02421_c0sr), EC 2.7.7.57
   N-Methylethanolamine phosphate + CTP <-> CDP-N-methylethanolamine + PPi  (c0sr)
   Genes: fig|6666666.1104745.peg.717
2. CTP:N-methylethanolamine-phosphate cytidylyltransferase (rxn02421_c0br), EC 2.7.7.57
   N-Methylethanolamine phosphate + CTP <-> CDP-N-methylethanolamine + PPi  (c0br)
   Genes: fig|6666666.1104739.peg.999

ATP biosynthesis
1. F1 ATPase (rxn10042_c0sr), EC 3.6.3.14, 7.1.2.2
   ADP [c0sr] + Phosphate [c0sr] + 4 H+ [extracellular space] <-> H2O [c0sr] + ATP [c0sr] + 3 H+ [c0sr]
   Genes: (fig|6666666.1104745.peg.17) and unknown genes and (fig|6666666.1104745.peg.16) and (fig|6666666.1104745.peg.15) and (fig|6666666.1104745.peg.18) and unknown gene and (fig|6666666.1104745.peg.19)
2. F1 ATPase (rxn10042_c0br), EC 3.6.3.14, 7.1.2.2
   ADP [c0br] + Phosphate [c0br] + 4 H+ [extracellular space] <-> H2O [c0br] + ATP [c0br] + 3 H+ [c0br]
   Genes: unknown genes and (fig|6666666.1104739.peg.1413) and (fig|6666666.1104739.peg.1410) and (fig|6666666.1104739.peg.1412) and unknown gene and (fig|6666666.1104739.peg.1414) and unknown gene and (fig|6666666.1104739.peg.1411)

Biotin metabolism
1. S-Adenosyl-L-methionine:8-amino-7-oxononanoate aminotransferase (rxn02312_c0sr), EC 2.6.1.62
   8-Amino-7-oxononanoate + S-Adenosyl-L-methionine <-> 7-8-Diaminononanoate + S-Adenosyl-4-methylthio-2-oxobutanoate  (c0sr)
   Genes: fig|6666666.1104745.peg.982

adenosylcobalamin biosynthesis II (aerobic)
1. S-adenosyl-L-methionine:uroporphyrinogen-III C-methyltransferase (rxn05005_c0sr), EC 2.1.1.107
   S-Adenosyl-L-methionine + UroporphyrinogenIII -> Precorrin 1 + S-Adenosyl-homocysteine + H+  (c0sr)
   Genes: fig|6666666.1104745.peg.1465
2. S-adenosyl-L-methionine:precorrin-1 C-methyltransferase (rxn05006_c0sr), EC 2.1.1.107
   S-Adenosyl-L-methionine + Precorrin 1 -> Precorrin 2 + S-Adenosyl-homocysteine  (c0sr)
   Genes: fig|6666666.1104745.peg.1465

Dioxin degradation
1. 2-Hydroxy-6-oxo-(2'-aminophenyl)-hexa-2,4-dienoate benzoylhydrolase (rxn03666_c0sr), EC 3.7.1.-, 3.7.1.13
   2-Hydroxy-6-oxo-(2'-aminophenyl)-hexa-2,4-dienoate + H2O <-> H+ + Anthranilate + Oxopent-4-enoate  (c0sr)
   Genes: fig|6666666.1104745.peg.1707

Xylene degradation
1. 2-Hydroxy-6-oxo-7-methylocta-2,4-dienoate acylhydrolase (rxn03665_c0sr), EC 3.7.1.-
   2-Hydroxy-6-oxo-7-methylocta-2,4-dienoate + H2O <-> Isobutyrate + H+ + Oxopent-4-enoate  (c0sr)
   Genes: fig|6666666.1104745.peg.1707
2. 2-hydroxymuconic semi-aldehyde (m-xylene) (rxn03486_c0sr), EC 3.7.1.-
   Acetate + H+ + Oxopent-4-enoate <-> 2-Hydroxy-6-oxo-hept-2,4-dienoate + H2O  (c0sr)
   Genes: fig|6666666.1104745.peg.1707

lactose degradation II
1. 3-Ketolactose galactohydrolase (rxn03273_c0sr), EC 3.2.1.23
   3-Ketolactose + H2O <-> 3-Keto-beta-D-galactose + beta-D-Glucose  (c0sr)
   Genes: fig|6666666.1104745.peg.925 or fig|6666666.1104745.peg.144
2. 3-Ketolactose galactohydrolase (rxn03273_c0br), EC 3.2.1.23
   3-Ketolactose + H2O <-> 3-Keto-beta-D-galactose + beta-D-Glucose  (c0br)
   Genes: fig|6666666.1104739.peg.1930 or fig|6666666.1104739.peg.1735 or fig|6666666.1104739.peg.1291 or fig|6666666.1104739.peg.1436

ophiobolin F biosynthesis
1. geranylgeranyl diphosphate isopentenyl diphosphate transtransferase (rxn05287_c0sr), EC 2.5.1.81
   Isopentenyldiphosphate + Geranylgeranyl diphosphate -> pendp + PPi + H+  (c0sr)
   Genes: fig|6666666.1104745.peg.30 or fig|6666666.1104745.peg.2654

Metabolism of xenobiotics by cytochrome P450
1. Trichloroethanol:NAD+ oxidoreductase (rxn04908_c0sr), EC 1.1.1.1
   Chloral hydrate + NADH + H+ <-> Trichloroethanol + H2O + NAD  (c0sr)
   Genes: fig|6666666.1104745.peg.243
2. Trichloroethanol:NAD+ oxidoreductase (rxn04908_c0br), EC 1.1.1.1
   Chloral hydrate + NADH + H+ <-> Trichloroethanol + H2O + NAD  (c0br)
   Genes: fig|6666666.1104739.peg.953

L-lysine biosynthesis V
1. rxn04658 (rxn04658_c0sr), EC 1.2.1.-
   N2-Acetyl-L-aminoadipyl-delta-phosphate + NADPH + H+ -> N2-Acetyl-L-aminoadipate semialdehyde + NADP + Phosphate  (c0sr)
   Genes: fig|6666666.1104745.peg.569
2. rxn04658 (rxn04658_c0br), EC 1.2.1.-
   N2-Acetyl-L-aminoadipyl-delta-phosphate + NADPH + H+ -> N2-Acetyl-L-aminoadipate semialdehyde + NADP + Phosphate  (c0br)
   Genes: fig|6666666.1104739.peg.1038

Sesquiterpenoid and triterpenoid biosynthesis
1. 2E 6E farnesyl diphosphate lyase 3E 6E alpha farnesene forming (rxn14294_c0sr), EC 4.2.3.46
   Farnesyldiphosphate <-> alpha-Farnesene + PPi + H+  (c0sr)
   Genes: fig|6666666.1104745.peg.726
2. 2E 6E farnesyl diphosphate lyase 3E 6E alpha farnesene forming (rxn14294_c0br), EC 4.2.3.46
   Farnesyldiphosphate -> alpha-Farnesene + PPi + H+  (c0br)
   Genes: fig|6666666.1104739.peg.175 Closed in the default model.

Styrene degradation
1. AMID5 (rxn03839_c0sr), EC 3.5.1.4
   Acrylamide + H2O -> Acrylate + NH3  (c0sr)
   Genes: fig|6666666.1104745.peg.2684

sedoheptulose bisphosphate bypass
1. ATP:Sedoheptulose 7-phosphate 1-phosphotransferase (rxn01343_c0sr), EC 2.7.1.11
   ATP + Sedoheptulose7-phosphate <-> ADP + H+ + Sedoheptulose 1,7-bisphosphate  (c0sr)
   Genes: fig|6666666.1104745.peg.1964 or fig|6666666.1104745.peg.2114

L-cysteine degradation III
1. 3-mercaptopyruvate:cyanide sulfurtransferase (rxn02230_c0sr), EC 2.8.1.2
   HCN + Mercaptopyruvate <-> Thiocyanate + Pyruvate + H+  (c0sr)
   Genes: fig|6666666.1104745.peg.2465

Monoterpenoid biosynthesis
1. geranyl-diphosphate diphosphate-lyase [(3R)-linalool-forming] (rxn07448_c0sr), EC 4.2.3.26
   H2O + Geranyldiphosphate <-> Linalool + PPi + H+  (c0sr)
   Genes: fig|6666666.1104745.peg.948

2'-deoxymugineic acid phytosiderophore biosynthesis
1. S adenosyl L methionine S adenosyl L methionine 3 amino 3 carboxypropyltransferase (rxn00055_c0sr), EC 2.5.1.43
   3 S-Adenosyl-L-methionine -> Nicotianamine + 4 H+ + 3 5-Methylthioadenosine  (c0sr)
   Genes: fig|6666666.1104745.peg.1294

L-isoleucine degradation I
1. S 3 methyl 2 oxopentanoate NAD plus 2 oxidoreductase CoA methylbutanoylating (rxn02269_c0sr), EC 1.2.1.-, 1.2.1.25
   3MOP + CoA + NAD -> NADH + 2-Methylbutyryl-CoA + CO2  (c0sr)
   Genes: unknown gene
2. S 3 methyl 2 oxopentanoate NAD plus 2 oxidoreductase CoA methylbutanoylating (rxn02269_c0br), EC 1.2.1.-, 1.2.1.25
   CoA + NAD + 3MOP -> 2-Methylbutyryl-CoA + CO2 + NADH  (c0br)
   Genes: unknown gene

L-leucine degradation I
1. 4 methyl 2 oxopentanoate NAD plus oxidoreductase CoA mehtylpropanoylating (rxn01207_c0sr), EC 1.2.1.25
   NAD + 4MOP + CoA -> CO2 + Isovaleryl-CoA + NADH  (c0sr)
   Genes: unknown gene
2. 4 methyl 2 oxopentanoate NAD plus oxidoreductase CoA mehtylpropanoylating (rxn01207_c0br), EC 1.2.1.25
   4MOP + NAD + CoA -> NADH + Isovaleryl-CoA + CO2  (c0br)
   Genes: unknown gene

methylglyoxal degradation VI
1. Propane 1 2 diol NAD plus oxidoreductase (rxn02209_c0br), EC 1.1.1.77
   NAD + (R)-1,2-Propanediol <-> NADH + D-Lactaldehyde + H+  (c0br)
   Genes: fig|6666666.1104739.peg.872

S-adenosyl-L-methionine cycle I
1. S ribosylhomocysteine lyase (rxn05958_c0br), EC 4.4.1.21
   S-Ribosylhomocysteine -> Homocysteine + 4-5-dihydroxy-2-3-pentanedione  (c0br)
   Genes: fig|6666666.1104739.peg.721

kievitone detoxification
1. Kievitone-hydrate hydro-lyase (rxn02586_c0br), EC 4.2.1.95
   Kievitone hydrate <-> Kievitone + H2O  (c0br)
   Genes: fig|6666666.1104739.peg.520

pyruvate fermentation to opines
1. N D 1 carboxyethyl beta alanine NAD plus oxidoreductase beta alanine forming (rxn00655_c0br), EC 1.5.1.26
   beta-Alanopine + H2O + NAD <-> beta-Alanine + NADH + Pyruvate + H+  (c0br)
   Genes: fig|6666666.1104739.peg.876

L-proline biosynthesis II (from arginine)
1. L-Citrulline N5-carbamoyldihydrolase (rxn00465_c0br), EC 3.5.1.20
   Citrulline + H2O + 2 H+ <-> CO2 + NH3 + Ornithine  (c0br)
   Genes: fig|6666666.1104739.peg.368

Lipoic acid metabolism
1. ATP:lipoate adenylyltransferase (rxn07584_c0br), EC 2.7.7.63
   Lipoate + ATP <-> Lipoyl-AMP + PPi  (c0br)
   Genes: fig|6666666.1104739.peg.1850 or fig|6666666.1104739.peg.1835

succinoglycan biosynthesis
1. UDP galactose:undecaprenyl-phosphate galactose phosphotransferase (rxn01119_c0br), EC 2.7.8.6
   UDP-galactose + Undecaprenylphosphate <-> alpha-D-Galactosyl-diphosphoundecaprenol + UMP  (c0br)
   Genes: fig|6666666.1104739.peg.1837

Flavone and flavonol biosynthesis
1. S Adenosyl L methionine 5 7 4 trihydroxyflavone 4 O methyltransferase (rxn02548_c0br), EC 2.1.1.75
   Apigenin + S-Adenosyl-L-methionine <-> Acacetin + S-Adenosyl-homocysteine + H+  (c0br)
   Genes: fig|6666666.1104739.peg.804 or fig|6666666.1104739.peg.803

Caprolactam degradation
1. Cyclohexylamine:oxygen oxidoreductase (deaminating) (rxn01600_c0br), EC 1.4.3.12
   Cyclohexanamine + H2O + O2 <-> Cyclohexanone + NH3 + H2O2  (c0br)
   Genes: fig|6666666.1104739.peg.541

4-hydroxyphenylacetate degradation
1. 5-Oxopent-3-ene-1,2,5-tricarboxylate carboxy-lyase (rxn02884_c0br), EC 4.1.1.68
   5-Carboxy-2-oxohept-3-enedioate + H+ <-> 2-Oxohept-3-enedioate + CO2  (c0br)
   Genes: fig|6666666.1104739.peg.1317

dibenzothiophene desulfurization
1. 2'-hydroxybiphenyl-2-sulfinate sulfohydrolase (rxn05060_c0br), EC 3.13.1.3
   2'-Hydroxybiphenyl-2-sulfinate + H2O <-> 2-Biphenylol + Sulfite  (c0br)
   Genes: fig|6666666.1104739.peg.1279

Carotenoid biosynthesis
1. violaxanthin-neoxanthin isomerase (epoxide-opening) (rxn04757_c0br), EC 5.3.99.9
   Violaxanthin <-> Neoxanthin  (c0br)
   Genes: fig|6666666.1104739.peg.888
2. violaxanthin neoxanthin isomerase epoxide opening (rxn04760_c0br), EC 5.3.99.9
   9'-cis-Neoxanthin <-> 9-cis-Violaxanthin  (c0br)
   Genes: fig|6666666.1104739.peg.888

pentose phosphate pathway (oxidative branch) I
1. D glucose 6 phosphate NADP plus 1 oxidoreductase (rxn00604_c0br), EC 1.1.1.363, 1.1.1.49
   NADP + D-glucose-6-phosphate <-> NADPH + H+ + 6-phospho-D-glucono-1-5-lactone  (c0br)
   Genes: fig|6666666.1104739.peg.96

superpathway of pentose and pentitol degradation
1. D-Arabinonate hydro-lyase (rxn02172_c0br), EC 4.2.1.5
   D-Arabinonate <-> 2-Dehydro-3-deoxy-D-xylonate + H2O  (c0br)
   Genes: fig|6666666.1104739.peg.887

heptadecane biosynthesis
1. stearate acyl carrier protein ligase (rxn08019_c0br), EC 6.2.1.20
   ocdca + ACP + ATP -> Octadecanoyl-ACP + 2 H+ + AMP + PPi  (c0br)
   Genes: unknown gene

superpathway of ergosterol biosynthesis I
1. Squalene synthase (rxn04147_c0br), EC 2.5.1.21
   Supraene + NADP + 2 PPi + H+ <-> 2 Farnesyldiphosphate + NADPH  (c0br)
   Genes: unknown gene

D-arabinose degradation II
1. D arabinose aldose ketose isomerase (rxn01152_c0br), EC 5.3.1.3
   D-Ribulose -> D-Arabinose  (c0br)
   Genes: unknown gene

superpathway of purine nucleotides de novo biosynthesis II
1. glycinamide ribonucleotide transformylase (rxn04783_c0br), EC 2.1.2.-
   ATP + Formate + GAR -> ADP + Phosphate + H+ + N-Formyl-GAR  (c0br)

S-methyl-5-thio-alpha-D-ribose 1-phosphate degradation II
1. RXN-14006 (rxn40719_c0br), EC 5.3.3.-
   methylthioribulose-1-phosphate <-> 1-(methylsulfanyl)-1-deoxyxylulose 5-phosphate  (c0br)
2. RXN-14007 (rxn47044_c0br)
   1-deoxy-D-xylulose5-phosphate <-> 1-(methylsulfanyl)-1-deoxyxylulose 5-phosphate  (c0br)